One subsystem of MM130.1 (migp11/consistency-analysis), a genome-scale metabolic model of an organism or community that the file does not name: 3 reactions and 1 gene.

1. glycine:lipoylprotein oxidoreductase (decarboxylating and, EC 1.4.4.2
   Lipoylprotein + H+ + Glycine -> CO2 + S-Aminomethyldihydrolipoylprotein  (cytosol)
   Genes: GENE

2. S-aminomethyldihydrolipoylprotein:(6S)-tetrahydrofolate, EC 2.1.2.10
   Tetrahydrofolate + S-Aminomethyldihydrolipoylprotein -> Dihydrolipolprotein + 5-10-Methylenetetrahydrofolate + NH3  (cytosol)
   Genes: GENE

3. dihydrolipoylprotein:NAD+ oxidoreductase, EC 1.8.1.4
   Dihydrolipolprotein + NAD -> NADH + H+ + Lipoylprotein  (cytosol)
   Genes: GENE

Subsystem: Glycine cleavage system